Glycolysis / Gluconeogenesis in Burkholderiales bacterium GJ-E10
Subsystem of KBase model GCF_000828975.1, a genome-scale metabolic model of Burkholderiales bacterium GJ-E10. It holds 17 reactions and 20 genes.
The model file names no subsystems; reactions are grouped by the subsystem or pathway that their identifiers have in BiGG, VMH, KEGG or MetaCyc, so a group may be only a fragment of its pathway.

1. ATP:pyruvate 2-O-phosphotransferase, EC 2.7.1.40
   ATP + Pyruvate <-> ADP + Phosphoenolpyruvate + H+  (cytosol)
   Genes: E1O_RS00980
   KEGG R00200

2. 2-phospho-D-glycerate hydro-lyase (phosphoenolpyruvate-forming), EC 4.2.1.11
   2-Phospho-D-glycerate <-> H2O + Phosphoenolpyruvate  (cytosol)
   Genes: E1O_RS10735
   KEGG R00658

3. D-Glyceraldehyde-3-phosphate:NAD+ oxidoreductase(phosphorylating), EC 1.2.1.12, 1.2.1.59
   NAD + Phosphate + Glyceraldehyde3-phosphate <-> NADH + H+ + 1,3-Bisphospho-D-glycerate  (cytosol)
   Genes: E1O_RS00100
   KEGG R01061

4. ATP:3-phospho-D-glycerate 1-phosphotransferase, EC 2.7.2.3
   ATP + 3-Phosphoglycerate <-> ADP + 1,3-Bisphospho-D-glycerate  (cytosol)
   Genes: E1O_RS00105
   KEGG R01512

5. D-glyceraldehyde-3-phosphate aldose-ketose-isomerase, EC 5.3.1.1
   Glyceraldehyde3-phosphate <-> Glycerone-phosphate  (cytosol)
   Genes: E1O_RS03585
   KEGG R01015

6. glycogen synthase (ADPGlc), EC 2.4.1.21
   ADPglucose + glycogen(n-1) <-> ADP + Glycogen  (cytosol)
   Genes: E1O_RS03930

7. 2-Phospho-D-glycerate 2,3-phosphomutase, EC 5.4.2.1, 5.4.2.11, 5.4.2.12
   2-Phospho-D-glycerate <-> 3-Phosphoglycerate  (cytosol)
   Genes: E1O_RS13655
   KEGG R01518

8. Ethanol:NAD+ oxidoreductase, EC 1.1.1.1, 1.1.1.71
   NAD + Ethanol <-> NADH + H+ + Acetaldehyde  (cytosol)
   Genes: E1O_RS06990 and E1O_RS08990
   KEGG R00754

9. Acetate:CoA ligase (AMP-forming), EC 6.2.1.1
   ATP + CoA + Acetate <-> PPi + AMP + Acetyl-CoA + H+  (cytosol)
   Genes: E1O_RS02925
   KEGG R00235

10. acetyl-CoA:enzyme N6-(dihydrolipoyl)lysine S-acetyltransferase, EC 2.3.1.12
   Acetyl-CoA + Dihydrolipoamide <-> CoA + S-Acetyldihydrolipoamide  (cytosol)
   Genes: E1O_RS08170
   KEGG R02569

11. 2-(alpha-Hydroxyethyl)thiamine diphosphate:lipoamide, EC 1.2.4.1
   Lipoamide + 2-Hydroxyethyl-ThPP <-> TPP + S-Acetyldihydrolipoamide  (cytosol)
   Genes: E1O_RS08175
   KEGG R03270

12. pyruvate:thiamin diphosphate acetaldehydetransferase (decarboxylating), EC 1.2.4.1, 2.2.1.6, 4.1.1.1
   Pyruvate + TPP + H+ -> CO2 + 2-Hydroxyethyl-ThPP  (cytosol)
   Genes: (E1O_RS03545 and E1O_RS03550) or E1O_RS08175
   KEGG R00014

13. alpha-D-Glucose 1-phosphate 1,6-phosphomutase, EC 5.4.2.2, 5.4.2.5
   Glucose-1-phosphate <-> D-glucose-6-phosphate  (cytosol)
   Genes: E1O_RS03900 and E1O_RS14175
   KEGG R08639

14. alpha-D-Glucose 6-phosphate ketol-isomerase, EC 5.1.3.15, 5.3.1.9
   D-glucose-6-phosphate <-> beta-D-Glucose 6-phosphate  (cytosol)
   Genes: E1O_RS03895
   KEGG R02739

15. beta-D-Glucose 6-phosphate ketol-isomerase, EC 5.3.1.9
   beta-D-Glucose 6-phosphate <-> D-fructose-6-phosphate  (cytosol)
   Genes: E1O_RS03895
   KEGG R03321

16. ATP:beta-D-glucose 6-phosphotransferase, EC 2.7.1.1, 2.7.1.2
   ATP + beta-D-Glucose <-> ADP + H+ + beta-D-Glucose 6-phosphate  (cytosol)
   Genes: E1O_RS09470 and E1O_RS01265
   KEGG R01600

17. D-glucose 1-epimerase, EC 5.1.3.3
   D-Glucose <-> beta-D-Glucose  (cytosol)
   Genes: E1O_RS07545
   KEGG R01602

Genes: E1O_RS08175, E1O_RS00980, E1O_RS00100, E1O_RS03895, E1O_RS03585, E1O_RS03930, E1O_RS08170, E1O_RS09470, E1O_RS01265, E1O_RS00105, E1O_RS13655, E1O_RS06990, E1O_RS08990, E1O_RS03545, E1O_RS03550, E1O_RS10735, E1O_RS02925, E1O_RS03900, E1O_RS14175, E1O_RS07545